One subsystem of AGORA2 Salmonella enterica subsp enterica serovar Heidelberg str 41573, a genome-scale metabolic model of Salmonella enterica subsp enterica serovar Heidelberg str 41573, version 2.01: 19 reactions and 18 genes.

1. 1-deoxy-D-xylulose 5-phosphate synthase, EC 4.1.3.37
   Glyceraldehyde 3-phosphate + proton + Pyruvate => Carbon dioxide + 1-deoxy-D-xylulose 5-phosphate  (cytosol)
   Genes: 1128959.3.2154.peg

2. 1-deoxy-D-xylulose reductoisomerase, reversible, EC 1.1.1.267
   1-deoxy-D-xylulose 5-phosphate + proton + Nicotinamide adenine dinucleotide phosphate - reduced <=> 2-C-methyl-D-erythritol 4-phosphate + Nicotinamide adenine dinucleotide phosphate  (cytosol)
   Genes: SEEH1573_RS40845 or WP_000811905.1

3. 2-C-methyl-D-erythritol 4-phosphate cytidylyltransferase, EC 2.7.7.60
   2-C-methyl-D-erythritol 4-phosphate + CTP + proton => 4-(cytidine 5-diphospho)-2-C-methyl-D-erythritol + Diphosphate  (cytosol)
   Genes: WP_000741653.1 or SEEH1573_RS26560

4. 4-(cytidine 5-diphospho)-2-C-methyl-D-erythritol kinase, EC 2.7.1.148
   4-(cytidine 5-diphospho)-2-C-methyl-D-erythritol + ATP => 2-phospho-4-(cytidine 5-diphospho)-2-C-methyl-D-erythritol + ADP + proton  (cytosol)
   Genes: SEEH1573_RS40160

5. 2-C-methyl-D-erythritol 2,4-cyclodiphosphate synthase, EC 4.6.1.12
   2-phospho-4-(cytidine 5-diphospho)-2-C-methyl-D-erythritol => 2-C-methyl-D-erythritol 2,4-cyclodiphosphate + CMP  (cytosol)
   Genes: WP_001219244.1 or SEEH1573_RS26565

6. 2C-methyl-D-erythritol 2,4 cyclodiphosphate dehydratase, EC 1.17.7.1
   2-C-methyl-D-erythritol 2,4-cyclodiphosphate + Nicotinamide adenine dinucleotide - reduced => 1-hydroxy-2-methyl-2-(E)-butenyl 4-diphosphate + Water + Nicotinamide adenine dinucleotide  (cytosol)
   Genes: SEEH1573_RS30030

7. 1-hydroxy-2-methyl-2-(E)-butenyl 4-diphosphate reductase (dmpp), EC 1.17.1.2
   1-hydroxy-2-methyl-2-(E)-butenyl 4-diphosphate + proton + Nicotinamide adenine dinucleotide - reduced => Dimethylallyl diphosphate + Water + Nicotinamide adenine dinucleotide  (cytosol)
   Genes: SEEH1573_RS47420 or WP_001166428.1

8. Dimethylallyl-diphosphate:aspulvinone-E dimethylallyltransferase
   Aspulvinone E + 2 Dimethylallyl diphosphate <=> Aspulvinone H + 2 Diphosphate  (cytosol)
   Genes: SEEH1573_RS27925

9. 4-hydroxy-3-methylbut-2-enyl diphosphate reductase (NADP), reversible, EC 1.17.1.2
   1-hydroxy-2-methyl-2-(E)-butenyl 4-diphosphate + proton + Nicotinamide adenine dinucleotide phosphate - reduced <=> Dimethylallyl diphosphate + Water + Nicotinamide adenine dinucleotide phosphate  (cytosol)
   Genes: WP_001166428.1 or SEEH1573_RS47420

10. dimethylallyl-diphosphate:leachianone-G 2-dimethylallyltransferase
   Dimethylallyl diphosphate + Leachianone G <=> Diphosphate + Sophoraflavanone G  (cytosol)
   Genes: SEEH1573_RS48385

11. dimethylallyl-diphosphate:naringenin 8-dimethylallyltransferase
   Dimethylallyl diphosphate + Naringenin <=> Flavaprenin + Diphosphate  (cytosol)
   Genes: SEEH1573_RS36135 or WP_000139639.1

12. 1-hydroxy-2-methyl-2-(E)-butenyl 4-diphosphate reductase (ipdp), EC 1.17.1.2
   1-hydroxy-2-methyl-2-(E)-butenyl 4-diphosphate + proton + Nicotinamide adenine dinucleotide - reduced => Water + Isopentenyl diphosphate + Nicotinamide adenine dinucleotide  (cytosol)
   Genes: WP_001166428.1 or SEEH1573_RS47420

13. geranylgeranyltranstransferase, EC 2.5.1.81
   2-trans,6-trans,10-trans-geranylgeranyl diphosphate(3-) + Isopentenyl diphosphate => all-trans-Pentaprenyl diphosphate + Diphosphate  (cytosol)
   Genes: WP_001047354.1 or SEEH1573_RS47175

14. trans-pentaprenyltranstransferase, EC 2.5.1.90
   Isopentenyl diphosphate + all-trans-Pentaprenyl diphosphate => all-trans-Hexaprenyl diphosphate + Diphosphate  (cytosol)
   Genes: WP_001047354.1 or SEEH1573_RS47175

15. trans-hexaprenyltranstransferase, EC 2.5.1.30
   all-trans-Hexaprenyl diphosphate + Isopentenyl diphosphate => all-trans-Heptaprenyl diphosphate + Diphosphate  (cytosol)
   Genes: SEEH1573_RS47175 or WP_001047354.1

16. all-trans-Heptaprenyltransferase, EC 2.5.1.90
   all-trans-Heptaprenyl diphosphate + Isopentenyl diphosphate => all-trans-Octaprenyl diphosphate + Diphosphate  (cytosol)
   Genes: SEEH1573_RS47175 or WP_001047354.1

17. isopentenyl-diphosphateNAD(P)+ oxidoreductase, EC 1.17.1.2
   1-hydroxy-2-methyl-2-(E)-butenyl 4-diphosphate + proton + Nicotinamide adenine dinucleotide phosphate - reduced => Water + Isopentenyl diphosphate + Nicotinamide adenine dinucleotide phosphate  (cytosol)
   Genes: WP_001166428.1 or SEEH1573_RS47420

18. S-prenyl-L-cysteine:oxygen oxidoreductase
   Water + O2 + Prenyl-L-cysteine => L-cysteine + Hydrogen peroxide + Prenal  (cytosol)
   Genes: WP_000051467.1

19. solanesyl-diphosphate:4-hydroxybenzoate nonaprenyltransferase
   4-hydroxybenzoate + all-trans-Nonaprenyl diphosphate; solanesyl diphosphate <=> Nonaprenyl-4-hydroxybenzoate + Diphosphate  (cytosol)
   Genes: SEEH1573_RS27925

Subsystem: Terpenoid backbone biosynthesis